One subsystem of Path2Models BMID000000142823, a genome-scale metabolic model of Pyrococcus sp. ST04: 21 reactions and 23 genes.
The model assigns no subsystems; reactions are grouped by the KEGG pathway of their KEGG reaction, so a group may be only a fragment of its pathway. Arrows are two-way because the pipeline did not curate directions.

reaction | equation | compartment | EC | gene rule | PMID
L-Cysteine:tRNA(Cys) ligase (AMP-forming) | H(+) + ATP + L-cysteine zwitterion + tRNA(Cys) <-> diphosphate(3-) + AMP + L-cysteinyl-tRNA(Cys) | intracellular | 6.1.1.16 | cysS | -
L-glutamate:tRNA(Glu) ligase (AMP-forming) | ATP + L-glutamate + tRNA(Glu) <-> diphosphate(3-) + AMP + L-glutamyl-tRNA(Glu) | intracellular | 6.1.1.17, 6.1.1.24 | PY04_RS08265 | -
Glu-tRNA(Gln):L-glutamine amido-ligase(ADP-forming) | H2O + ATP + L-glutamine zwitterion + L-glutamyl-tRNA(Glu) <-> 2 H(+) + ADP + L-glutamate + Gln-tRNA(Gln) + phosphate | intracellular | 6.3.5.7 | gatE or gatD | -
L-Isoleucine:tRNA(Ile) ligase (AMP-forming) | H(+) + diphosphate(3-) + AMP + L-isoleucyl-tRNA(Ile) <-> L-isoleucine zwitterion + ATP + tRNA(Ile) | intracellular | 6.1.1.5 | ileS | -
L-Asparagine:tRNA(Asn) ligase (AMP-forming) | H(+) + diphosphate(3-) + AMP + Asn-tRNA(Asn) <-> L-asparagine zwitterion + ATP + tRNA(Asn) | intracellular | 6.1.1.22 | PY04_RS00990 or asnS | -
L-Histidine:tRNA(His) ligase (AMP-forming) | H(+) + diphosphate(3-) + AMP + L-histidyl-tRNA(His) <-> L-histidine zwitterion + ATP + tRNA(His) | intracellular | 6.1.1.21 | hisS | -
L-Phenylalanine:tRNA(Ala) ligase (AMP-forming) | H(+) + diphosphate(3-) + AMP + L-phenylalanyl-tRNA(Phe) <-> ATP + tRNA(Phe) + L-phenylalanine | intracellular | 6.1.1.20 | PY04_RS05750 or pheT | -
L-Arginine:tRNA(Arg) ligase (AMP-forming) | 2 H(+) + diphosphate(3-) + AMP + Arg-tRNA(Arg) <-> ATP + L-argininium(1+) + tRNA(Arg) | intracellular | 6.1.1.19 | PY04_RS07175 | -
glycine:tRNA(Gly) ligase (AMP-forming) | H(+) + diphosphate(3-) + AMP + glycyl-tRNA(Gly) <-> glycine + ATP + tRNA(Gly) | intracellular | 6.1.1.14 | glyS | -
L-Aspartate:tRNA(Asp) ligase (AMP-forming) | ATP + L-aspartate(1-) + tRNA(Asp) <-> diphosphate(3-) + AMP + L-aspartyl-tRNA(Asn) | intracellular | 6.1.1.12, 6.1.1.23 | aspS | -
L-Serine:tRNA(Ser) ligase (AMP-forming) | H(+) + diphosphate(3-) + AMP + L-seryl-tRNA(Ser) <-> ATP + L-serine + tRNA(Ser) | intracellular | 6.1.1.11 | serS | -
L-serine:tRNASec ligase (AMP-forming) | H(+) + ATP + L-serine + tRNA(Sec) <-> diphosphate(3-) + AMP + L-seryl-tRNA(Sec) | intracellular | 6.1.1.11 | serS | -
L-Methionine:tRNAMet ligase (AMP-forming) | H(+) + diphosphate(3-) + AMP + Met-tRNA(Met) <-> ATP + L-methionine zwitterion + tRNA(Met) | intracellular | 6.1.1.10 | metG | -
L-Valine:tRNAVal ligase (AMP-forming) | H(+) + diphosphate(3-) + AMP + L-valyl-tRNA(Val) <-> L-valine zwitterion + ATP + tRNA(Val) | intracellular | 6.1.1.9 | PY04_RS02295 | -
L-Alanine:tRNA(Ala) ligase (AMP-forming) | H(+) + diphosphate(3-) + AMP + Ala-tRNA(Ala) <-> ATP + L-alanine zwitterion + tRNA(Ala) | intracellular | 6.1.1.7 | alaS | -
L-Lysine:tRNALys ligase (AMP-forming) | H(+) + ATP + L-lysinium(1+) + MNXM95609 <-> diphosphate(3-) + AMP + L-lysyl-tRNA(Lys) | intracellular | 6.1.1.6 | lysS | -
L-Leucine:tRNA(Leu) ligase (AMP-forming) | H(+) + diphosphate(3-) + AMP + Leu-tRNA(Leu) <-> L-leucine zwitterion + ATP + tRNA(Leu) | intracellular | 6.1.1.4 | leuS | -
L-Threonine:tRNA(Thr) ligase (AMP-forming) | H(+) + diphosphate(3-) + AMP + L-threonyl-tRNA(Thr) <-> L-threonine zwitterion + ATP + tRNA(Thr) | intracellular | 6.1.1.3 | PY04_RS06165 | -
L-Tryptophan -tRNA(Trp) ligase (AMP-forming) | H(+) + diphosphate(3-) + AMP + L-tryptophyl-tRNA(Trp) <-> ATP + tRNA(Trp) + L-tryptophan zwitterion | intracellular | 6.1.1.2 | PY04_RS02055 | -
L-Tyrosine:tRNA(Tyr) ligase (AMP-forming) | H(+) + diphosphate(3-) + AMP + L-tyrosyl-tRNA(Tyr) <-> ATP + L-tyrosine zwitterion + tRNA(Tyr) | intracellular | 6.1.1.1 | PY04_RS05485 | -
L-proline:tRNA(Pro) ligase (AMP-forming) | H(+) + diphosphate(3-) + AMP + L-prolyl-tRNA(Pro) <-> L-proline + ATP + tRNA(Pro) | intracellular | 6.1.1.15 | proS | -

Genes: PY04_RS08265, ileS, PY04_RS00990, asnS, hisS, PY04_RS05750, pheT, PY04_RS07175, cysS, glyS, aspS, serS, metG, PY04_RS02295, alaS, lysS, leuS, PY04_RS06165, PY04_RS02055, PY04_RS05485, proS, gatE, gatD

Subsystem: Aminoacyl-tRNA biosynthesis